AGORA 1.03 Enterococcus gallinarum EG2: Glutamate metabolism
Organism: Enterococcus gallinarum EG2
7 reactions and 9 genes.

- 2-Oxoglutarate + D-alanine <-> D-Glutamate + pyruvate in the cytosol. D-alanine transaminase (EC 2.6.1.21), encoded by g.2381.peg.1784.
- D-Glutamate <-> L-glutamate(1-) in the cytosol. glutamate racemase (EC 5.1.1.3), encoded by 565653.4.peg.238.
- ATP + L-glutamate(1-) + Ammonium -> ADP + L-glutamine + H+ + phosphate in the cytosol. Glutamine Synthetase (EC 6.3.1.2), encoded by 565653.4.peg.1522.
- 2 L-glutamate(1-) + NADP+ <-> 2-Oxoglutarate + L-glutamine + H+ + NADPH in the cytosol. L-Glutamate:NADP+ oxidoreductase (transaminating), encoded by (g.2381.peg.688) and (g.2381.peg.569).
- L-glutamate(1-) + H2O + NADP+ <-> 2-Oxoglutarate + H+ + NADPH + Ammonium in the cytosol. glutamate dehydrogenase (NADP) (EC 1.4.1.13, 1.4.1.3, 1.4.1.4), encoded by 565653.4.peg.1889.
- 2-Oxoglutarate + L-glutamine + H+ + NADPH -> 2 L-glutamate(1-) + NADP+ in the cytosol. glutamate synthase (NADPH) (EC 1.4.1.13), encoded by 565653.4.peg.1758 or 565653.4.peg.1759.
- L-glutamate(1-) + H+ -> 4-Aminobutanoate + CO2 in the cytosol. Glutamate Decarboxylase (EC 4.1.1.15), encoded by g.2381.peg.651.

Genes: g.2381.peg.1784, 565653.4.peg.1522, g.2381.peg.651, 565653.4.peg.1889, g.2381.peg.688, g.2381.peg.569, 565653.4.peg.238, 565653.4.peg.1758, 565653.4.peg.1759